# Teichoic acid biosynthesis - Streptococcus pneumoniae CGSP14 (serotype 14)
KEGG pathway spw00552
Organism: Streptococcus pneumoniae CGSP14 (serotype 14) (Prokaryotes > Bacteria > Bacilli > Streptococcus)
Genes are placed on KEGG's reference pathway by orthology. The organism may not use every step.
Class: Metabolism > Glycan biosynthesis and metabolism

## Reactions
* Choline => Choline phosphate. ATP + Choline <=> ADP + Choline phosphate (R01021, EC 2.7.1.32). Catalysed by choline kinase: pck (SPCG_1233).
* Choline phosphate => CDP-choline. CTP + Choline phosphate <=> Diphosphate + CDP-choline (R01890, EC 2.7.7.15). Catalysed by choline-phosphate cytidylyltransferase: SPCG_1231.
* CDP-choline + (FucNAc4N)1 (GalNAc)2 (Glc)1 (Rib-ol)1 (P)1 (PP-Und)1 => (Cho)1 (FucNAc4N)1 (GalNAc)2 (Glc)1 (Rib-ol)1 (P)2 (PP-Und)1. CDP-choline + G13199 <=> CMP + G13200 (R12821, EC 2.7.8.-). Catalysed by lipopolysaccharide cholinephosphotransferase: licD1 (SPCG_1237).
* (Cho)1 (FucNAc4N)1 (GalNAc)2 (Glc)1 (Rib-ol)1 (P)2 (PP-Und)1 + CDP-choline => (Cho)2 (FucNAc4N)1 (GalNAc)2 (Glc)1 (Rib-ol)1 (P)3 (PP-Und)1. CDP-choline + G13200 <=> CMP + G13201 (R12822, EC 2.7.8.-). Catalysed by teichoic acid cholinephosphotransferase: licD2 (SPCG_1238).
* (Cho)2 (FucNAc4N)1 (GalNAc)2 (Glc)1 (Rib-ol)1 (P)3 (PP-Und)1 => (Cho)4 (FucNAc4N)2 (GalNAc)4 (Glc)2 (Rib-ol)2 (*)1 (P)6 (PP-Und)1. n G13201 <=> (n-1) di-trans,poly-cis-Undecaprenyl diphosphate + G13202 (R12823, EC 2.4.1.-). Catalysed by teichoic acid polymerase: SPCG_1353.
* alpha-Glc-DAG + (Cho)4 (FucNAc4N)2 (GalNAc)4 (Glc)2 (Rib-ol)2 (*)1 (P)6 (PP-Und)1 => (Cho)4 (DAG)1 (FucNAc4N)2 (GalNAc)4 (Glc)3 (Rib-ol)2 (*)1 (P)6. G13202 + alpha-Glc-DAG <=> G13203 + di-trans,poly-cis-Undecaprenyl diphosphate (R12905). Catalysed by lipoteichoic acid ligase: SPCG_1866.
* di-trans,poly-cis-Undecaprenyl diphosphate => di-trans,poly-cis-Undecaprenyl phosphate. di-trans,poly-cis-Undecaprenyl diphosphate + H2O <=> di-trans,poly-cis-Undecaprenyl phosphate + Orthophosphate (R05627, EC 3.6.1.27). Catalysed by undecaprenyl-diphosphatase: SPCG_0452.
* D-Alanine + (DAG)1 (Glc)2 (GlcNAc)1 (Gro)2 (*)1 (P)2 => (Ala)1 (DAG)1 (Glc)2 (GlcNAc)1 (Gro)2 (*)1 (P)2. ATP + D-Alanine + G13185 <=> AMP + Diphosphate + G13186 (R12812, EC 6.1.1.13). Catalysed by D-alanine--poly(phosphoribitol) ligase subunit 1: dltA (SPCG_2144); membrane protein involved in D-alanine export: dltB (SPCG_2143); D-alanine transfer protein: dltD (SPCG_2141); D-alanine--poly(phosphoribitol) ligase subunit 2: dltC (SPCG_2142).
* D-Alanine + (DAG)1 (Gal)2 (Glc)1 (Gro)2 (*)1 (P)2 => (Ala)1 (DAG)1 (Gal)2 (Glc)1 (Gro)2 (*)1 (P)2. ATP + D-Alanine + G13192 <=> AMP + Diphosphate + G13193 (R12904, EC 6.1.1.13). Catalysed by D-alanine--poly(phosphoribitol) ligase subunit 1: dltA; membrane protein involved in D-alanine export: dltB; D-alanine transfer protein: dltD; D-alanine--poly(phosphoribitol) ligase subunit 2: dltC.
* di-trans,poly-cis-Undecaprenyl phosphate + UDP-AATGal => (FucNAc4N)1 (PP-Und)1. UDP-AATGal + di-trans,poly-cis-Undecaprenyl phosphate <=> G13195 + UMP (R12816, EC 2.7.8.-). Catalysed by AATGal transferase: SPCG_1813.
* UDP-D-glucose + (FucNAc4N)1 (PP-Und)1 => (FucNAc4N)1 (Glc)1 (PP-Und)1. UDP-D-glucose + G13195 <=> UDP + G13196 (R12817, EC 2.4.1.-). Catalysed by teichoic acid beta-1,3-glucosyltransferase: SPCG_0097.
* CDP-ribitol + (FucNAc4N)1 (Glc)1 (PP-Und)1 => (FucNAc4N)1 (Glc)1 (Rib-ol)1 (P)1 (PP-Und)1. CDP-ribitol + G13196 <=> CMP + G13197 (R12818). Catalysed by teichoic acid ribitol-phosphate transferase: licD3 (SPCG_1356).
* UDP-N-acetyl-D-galactosamine + (FucNAc4N)1 (Glc)1 (Rib-ol)1 (P)1 (PP-Und)1 => (FucNAc4N)1 (GalNAc)1 (Glc)1 (Rib-ol)1 (P)1 (PP-Und)1. UDP-N-acetyl-D-galactosamine + G13197 <=> UDP + G13198 (R12819, EC 2.4.1.-). Catalysed by teichoic acid N-acetylgalactosaminyltransferase: SPCG_1354.
* UDP-N-acetyl-D-galactosamine + (FucNAc4N)1 (GalNAc)1 (Glc)1 (Rib-ol)1 (P)1 (PP-Und)1 => (FucNAc4N)1 (GalNAc)2 (Glc)1 (Rib-ol)1 (P)1 (PP-Und)1. UDP-N-acetyl-D-galactosamine + G13198 <=> UDP + G13199 (R12820, EC 2.4.1.-). Catalysed by teichoic acid N-acetylgalactosaminyltransferase: SPCG_1355.
* D-Alanine + alpha-Glycosylated WTA => (Ala)1 (Glc)1 (GlcNAc)1 (Gro)2 (ManNAc)1 (*)1 (P)2 (PP-Und)1. ATP + D-Alanine + alpha-Glycosylated WTA <=> AMP + Diphosphate + G13180 (R12863, EC 6.1.1.13). Catalysed by D-alanine--poly(phosphoribitol) ligase subunit 1: dltA; membrane protein involved in D-alanine export: dltB; D-alanine transfer protein: dltD; D-alanine--poly(phosphoribitol) ligase subunit 2: dltC.
* D-Alanine + beta-Glycosylated WTA => (Ala)1 (Glc)1 (GlcNAc)1 (Gro)1 (ManNAc)1 (Rib-ol)2 (*)1 (P)3 (PP-Und)1. ATP + D-Alanine + beta-Glycosylated WTA <=> AMP + Diphosphate + G13171 (R12867, EC 6.1.1.13). Catalysed by D-alanine--poly(phosphoribitol) ligase subunit 1: dltA; membrane protein involved in D-alanine export: dltB; D-alanine transfer protein: dltD; D-alanine--poly(phosphoribitol) ligase subunit 2: dltC.
* D-Alanine + alpha-O-GlcNAcylated WTA => (Ala)1 (GlcNAc)2 (Gro)2 (ManNAc)1 (Rib-ol)1 (*)1 (P)3 (PP-Und)1. ATP + D-Alanine + alpha-O-GlcNAcylated WTA <=> AMP + Diphosphate + G13175 (R12871, EC 6.1.1.13). Catalysed by D-alanine--poly(phosphoribitol) ligase subunit 1: dltA; membrane protein involved in D-alanine export: dltB; D-alanine transfer protein: dltD; D-alanine--poly(phosphoribitol) ligase subunit 2: dltC.
* D-Alanine + beta-O-GlcNAcylated WTA => (Ala)1 (GlcNAc)2 (Gro)2 (ManNAc)1 (Rib-ol)1 (*)1 (P)3 (PP-Und)1. ATP + D-Alanine + beta-O-GlcNAcylated WTA <=> AMP + Diphosphate + G13177 (R12873, EC 6.1.1.13). Catalysed by D-alanine--poly(phosphoribitol) ligase subunit 1: dltA; membrane protein involved in D-alanine export: dltB; D-alanine transfer protein: dltD; D-alanine--poly(phosphoribitol) ligase subunit 2: dltC.
* D-Alanine + (GlcNAc)2 (Gro)2 (ManNAc)1 (Rib-ol)1 (*)1 (P)3 (PP-Und)1 => (Ala)1 (GlcNAc)2 (Gro)2 (ManNAc)1 (Rib-ol)1 (*)1 (P)3 (PP-Und)1. ATP + D-Alanine + G13178 <=> AMP + Diphosphate + G13179 (R12875, EC 6.1.1.13). Catalysed by D-alanine--poly(phosphoribitol) ligase subunit 1: dltA; membrane protein involved in D-alanine export: dltB; D-alanine transfer protein: dltD; D-alanine--poly(phosphoribitol) ligase subunit 2: dltC.
* UDP-N-acetyl-alpha-D-glucosamine => UDP-2-acetamido-4-dehydro-2,6-dideoxyglucose. UDP-N-acetyl-alpha-D-glucosamine <=> UDP-2-acetamido-4-dehydro-2,6-dideoxyglucose + H2O (R10266, EC 4.2.1.135). Catalysed by UDP-N-acetylglucosamine 4,6-dehydratase: SPCG_0098.
* UDP-2-acetamido-4-dehydro-2,6-dideoxyglucose => UDP-AATGal. UDP-2-acetamido-4-dehydro-2,6-dideoxyglucose + L-Glutamate <=> UDP-AATGal + 2-Oxoglutarate (R12906, EC 2.6.1.-). Catalysed by UDP-4-amino-4,6-dideoxy-N-acetyl-beta-L-altrosamine / UDP-2-acetamido-4-dehydro-2,6-dideoxyglucose transaminase: SPCG_1812.
* UDP-D-glucose + 1,2-Diacyl-sn-glycerol => alpha-Glc-DAG. UDP-D-glucose + 1,2-Diacyl-sn-glycerol <=> UDP + alpha-Glc-DAG (R12902, EC 2.4.1.337). Catalysed by 1,2-diacylglycerol 3-alpha-glucosyltransferase: SPCG_1204.
* UDP-D-galactose + alpha-Glc-DAG => GalGlc-DAG. UDP-D-galactose + alpha-Glc-DAG <=> UDP + GalGlc-DAG (R12903, EC 2.4.1.-). Catalysed by 1,2-diacylglycerol-3-alpha-glucose alpha-1,2-galactosyltransferase: cpoA (SPCG_1205).

## Other genes on the map
* SPCG_1358: psr protein [K01005; EC 2.7.8.-]
* lytR (SPCG_1915): transcriptional regulator, putative [K01005; EC 2.7.8.-]
